One subsystem of SRR9274694.asm1 (Gibbons-Lab/2021_microbiome_course_data), a genome-scale metabolic model of an organism or community that the file does not name: 54 reactions and 58 genes.
The model file names no subsystems; reactions are grouped by the subsystem or pathway that their identifiers have in BiGG, VMH, KEGG or MetaCyc, so a group may be only a fragment of its pathway.

- Calcium [cytosol] + Sodium [periplasm] ⇌ Calcium [periplasm] + Sodium [cytosol]. Calcium / sodium antiporter (1:1), encoded by k141_2782_42.
- 2 Chloride [cytosol] + H+ [periplasm] → 2 Chloride [periplasm] + H+ [cytosol]. Chloride transport out via proton antiport (2:1) (periplasm), encoded by k141_1444_184 or k141_1666_188.
- ATP [cytosol] + Copper [cytosol] + H2O [cytosol] → ADP [cytosol] + Copper [periplasm] + H+ [cytosol] + Phosphate [cytosol]. Copper (Cu+2) ABC transporter (periplasm) (EC 3.6.3.4), encoded by k141_105_196 or k141_722_38.
- Hydrogen cyanide + Thiosulfate → H+ + Sulfite + Thiocyanate in the periplasm. Cyanide sulfurtransferase (periplasmic) (EC 2.8.1.1), encoded by k141_722_71.
- 2-3-dihydroxybenzoylserine trimer-Fe-III [extracellular space] + H+ [periplasm] → 2-3-dihydroxybenzoylserine trimer-Fe-III [periplasm] + H+ [cytosol]. 23dhbsz3  Fe III import, encoded by k141_1916_57.
- ATP [cytosol] + 2-3-dihydroxybenzoylserine trimer-Fe-III [periplasm] + H2O [cytosol] → ADP [cytosol] + 2-3-dihydroxybenzoylserine trimer-Fe-III [cytosol] + H+ [cytosol] + Phosphate [cytosol]. 23dhbsz3 Fe III transport via ABC system periplasm, encoded by k141_1916_62 and k141_1916_66.
- FADH2 + 2 2-3-dihydroxybenzoylserine trimer-Fe-III → 2 2-3-dihydroxybenzoylserine trimer + FAD + 2 Fe2+ + 4 H+ in the cytosol. Fe3dhbzs3 Fe III reduction and offloading, no gene assigned.
- 2-3-dihydroxybenzoylserine trimer + H2O → 2-3-dihydroxybenzoylserine dimer + 2,3-dihydroxybenzoylserine + H+ in the cytosol. 23DHBS polymer hydrolase, no gene assigned.
- 2-3-dihydroxybenzoylserine dimer + H2O → 2 2,3-dihydroxybenzoylserine + H+ in the cytosol. 23DHBS polymer hydrolase, no gene assigned.
- ATP [cytosol] + Fe2+ [periplasm] + H2O [cytosol] → ADP [cytosol] + Fe2+ [cytosol] + H+ [cytosol] + Phosphate [cytosol]. Iron (II) transport via ABC system (periplasm), encoded by k141_433_33 or (k141_1130_63 and k141_1916_61).
- Fe2+ [periplasm] + H+ [periplasm] → Fe2+ [cytosol] + H+ [cytosol]. Iron (II) transport in via proton symport (periplasm), encoded by k141_2377_8.
- ATP [cytosol] + Fe(III)dicitrate [periplasm] + H2O [cytosol] → ADP [cytosol] + 2 Citrate [cytosol] + Iron (Fe3+) [cytosol] + H+ [cytosol] + Phosphate [cytosol]. Iron transport from ferric-dicitrate via ABC system (periplasm), encoded by k141_105_143 or k141_1916_61 or (k141_1916_61 and k141_1916_62) or (k141_1916_61 and k141_1916_65).
- ATP [cytosol] + Fe-enterobactin [periplasm] + H2O [cytosol] → ADP [cytosol] + Fe-enterobactin [cytosol] + H+ [cytosol] + Phosphate [cytosol]. Fe-enterobactin transport via ABC system (periplasm) (EC 3.6.3.34), encoded by (k141_1916_62 and k141_1916_66) or (k141_1916_62 and k141_1916_65 and k141_1916_66).
- FADH2 + 2 Fe-enterobactin → 2 Enterochelin + FAD + 2 Fe2+ + 2 H+ in the cytosol. Fe-enterobactin reduction (Fe(III)-unloading), no gene assigned.
- Enterochelin [periplasm] + H+ [periplasm] → Enterochelin [extracellular space] + H+ [cytosol]. Enterochelin transport (secretion periplasm), no gene assigned.
- 4 Fe2+ + 4 H+ + O2 → 4 Iron (Fe3+) + 2 H2O in the periplasm. Ferroxidase (EC 1.16.3.1), no gene assigned.
- ATP [cytosol] + Iron (Fe3+) [periplasm] + H2O [cytosol] → ADP [cytosol] + Iron (Fe3+) [cytosol] + H+ [cytosol] + Phosphate [cytosol]. Iron (III) transport via ABC system (periplasm to cytoplasm) (EC 3.6.3.30), encoded by k141_1574_75 or k141_1582_15 or (k141_1582_15 and k141_211_140).
- ATP [cytosol] + H2O [cytosol] + Mercury charged 2 [cytosol] → ADP [cytosol] + H+ [cytosol] + Mercury charged 2 [periplasm] + Phosphate [cytosol]. Mercury (Hg+2) ABC transporter (periplasm), encoded by k141_722_38.
- Magnesium [periplasm] → Magnesium [cytosol]. Magnesium (+2) transport in via diffusion, encoded by k141_1444_90 or k141_224_42.
- ATP [cytosol] + H2O [cytosol] + Magnesium [periplasm] → ADP [cytosol] + H+ [cytosol] + Magnesium [cytosol] + Phosphate [cytosol]. Magnesium (Mg+2) ABC transporter (ubtake, periplasm) (EC 3.6.3.2), encoded by k141_2254_1 or k141_722_20 or (k141_1444_90 and k141_1862_30).
- ATP [cytosol] + H2O [cytosol] + Manganese [periplasm] → ADP [cytosol] + H+ [cytosol] + Manganese [cytosol] + Phosphate [cytosol]. Manganese Mn2 transport via ABC system periplasm (EC 3.6.3.35), encoded by k141_105_8 or k141_1634_25 or k141_1916_61 or (k141_1130_63 and k141_1916_61).
- 2 H+ [periplasm] + Sodium [cytosol] → 2 H+ [cytosol] + Sodium [periplasm]. Sodium proton antiporter (H:NA is 2) (periplasm), encoded by k141_2377_17.
- H+ [periplasm] + Sodium [cytosol] → H+ [cytosol] + Sodium [periplasm]. Sodium transport out via proton antiport (cytoplasm to periplasm), encoded by k141_1079_100 or k141_1665_101 or k141_1666_162 or k141_516_7.
- Ammonium [periplasm] ⇌ Ammonium [cytosol]. Ammonia reversible transport (periplasm), encoded by k141_2782_78 or k141_961_12 (can also be spontaneous).
- H+ [periplasm] + Nitrite [periplasm] → H+ [cytosol] + Nitrite [cytosol]. Nitrite transport in via proton symport, reversible (periplasm), encoded by k141_1444_17.
- O2 [periplasm] ⇌ O2 [cytosol]. O2 transport via diffusion (periplasm), spontaneous (no gene).
- H+ [periplasm] + Phosphate [periplasm] → H+ [cytosol] + Phosphate [cytosol]. Phosphate reversible transport via symport (periplasm), encoded by k141_1666_163.
- Phosphate [cytosol] → Phosphate [periplasm]. Phosphate export via facillated diffusion (periplasm), encoded by k141_722_23.
- ATP [cytosol] + H2O [cytosol] + Phosphate [periplasm] → ADP [cytosol] + H+ [cytosol] + 2 Phosphate [cytosol]. Phosphate transport via ABC system (uptake, periplasm) (EC 3.6.3.27), encoded by k141_586_47 and k141_586_48 and k141_586_49.
- ATP [cytosol] + H2O [cytosol] + Salmochelin-S4-Fe-III [periplasm] → ADP [cytosol] + H+ [cytosol] + Phosphate [cytosol] + Salmochelin-S4-Fe-III [cytosol]. Salmochelin S4 Fe III transport via ABC system periplasm, encoded by k141_1916_62 and k141_1916_66.
- FADH2 + 2 Salmochelin-S4-Fe-III → FAD + 2 Fe2+ + 4 H+ + 2 Salmochelin-S4 in the cytosol. Salmochelin S4 Fe III reduction Fe III unloading, no gene assigned.
- H+ [periplasm] + Salmochelin-S4 [periplasm] → H+ [cytosol] + Salmochelin-S4 [extracellular space]. Salmochelin S4 transport secretion periplasm, no gene assigned.
- Selenite [extracellular space] ⇌ Selenite [cytosol]. Selenite transport via diffusion, cytosol, no gene assigned.
- ATP [cytosol] + H2O [cytosol] + Selenate [periplasm] → ADP [cytosol] + H+ [cytosol] + Phosphate [cytosol] + Selenate [cytosol]. Selenatenate transport via ABC system (periplasm), encoded by k141_211_140 or k141_211_195 or (k141_1602_1 and k141_256_2) or (k141_211_195 and k141_256_2).
- Selenate [extracellular space] ⇌ Selenate [cytosol]. SELt, no gene assigned.
- 2 H+ [periplasm] + Selenate [periplasm] → 2 H+ [cytosol] + Selenate [cytosol]. Selenate transport via proton symport (periplasm), encoded by k141_211_140.
- ATP [cytosol] + H2O [cytosol] + Selenite [periplasm] → ADP [cytosol] + H+ [cytosol] + Phosphate [cytosol] + Selenite [cytosol]. Selenite ABC transporter (periplasm), encoded by k141_211_140.
- H+ [periplasm] + Selenite [periplasm] → H+ [cytosol] + Selenite [cytosol]. Selenite transport via proton symport (periplasm), encoded by k141_211_140.
- H+ [periplasm] + Sulfate [periplasm] → H+ [cytosol] + Sulfate [cytosol]. Sulfate transport in via proton symport (periplasm to cytoplasm), encoded by k141_695_22.
- ATP [cytosol] + H2O [cytosol] + Sulfate [periplasm] → ADP [cytosol] + H+ [cytosol] + Phosphate [cytosol] + Sulfate [cytosol]. Sulfate transport via ABC system (periplasm) (EC 3.6.3.25), encoded by k141_1444_310 or k141_211_140 or k141_211_195 or k141_586_48.
- ATP [cytosol] + H2O [cytosol] + Thiosulfate [periplasm] → ADP [cytosol] + H+ [cytosol] + Phosphate [cytosol] + Thiosulfate [cytosol]. Thiosulfate transport via ABC system (periplasm) (EC 3.6.3.25), encoded by k141_1444_310 or k141_211_140 or k141_211_195.
- ATP [cytosol] + Cadmium [cytosol] + H2O [cytosol] → ADP [cytosol] + Cadmium [periplasm] + H+ [cytosol] + Phosphate [cytosol]. Cadmium (Cd+2) ABC transporter (periplasm) (EC 3.6.3.3, 3.6.3.46), encoded by k141_722_38.
- Cadmium [periplasm] → Cadmium [cytosol]. Cadmium (+2) transport in via permease (no H+), no gene assigned.
- ATP [cytosol] + Co2+ [cytosol] + H2O [cytosol] → ADP [cytosol] + Co2+ [periplasm] + H+ [cytosol] + Phosphate [cytosol]. Cobalt (Co+2) ABC transporter (periplasm), encoded by k141_211_195 or k141_722_38.
- Co2+ [periplasm] → Co2+ [cytosol]. Cobalt transport in via permease (no H+), encoded by k141_224_42.
- ATP [cytosol] + Co2+ [periplasm] + H2O [cytosol] → ADP [cytosol] + Co2+ [cytosol] + H+ [cytosol] + Phosphate [cytosol]. Cobalt II transport via ABC system periplasm I, encoded by k141_211_195 or k141_2511_35.
- ATP [cytosol] + H2O [cytosol] + Potassium [periplasm] → ADP [cytosol] + H+ [cytosol] + Potassium [cytosol] + Phosphate [cytosol]. Potassium ABC transporter (periplasm) (EC 3.6.3.10, 3.6.3.12), encoded by (k141_1650_100 and k141_1650_99) or (k141_1650_100 and k141_1650_98 and k141_1650_99) or (k141_1650_100 and k141_1650_96 and k141_1650_98 and k141_1650_99).
- H+ [periplasm] + Potassium [cytosol] → H+ [cytosol] + Potassium [periplasm]. Potassium transport out via proton antiport (periplasm), encoded by k141_1444_56 or k141_1666_15 or k141_1666_162 or k141_2640_42.
- H+ [periplasm] + Potassium [periplasm] → H+ [cytosol] + Potassium [cytosol]. Potassium transport in via proton symport (periplasm), encoded by k141_1444_25 or k141_1862_28 or k141_2299_7.
- ATP [cytosol] + H2O [cytosol] + Nickel [cytosol] → ADP [cytosol] + H+ [cytosol] + Nickel [periplasm] + Phosphate [cytosol]. Nickle (Ni+2) ABC transporter (periplasm) (EC 3.6.3.24), encoded by k141_722_38.
- Nickel [periplasm] → Nickel [cytosol]. Nickel (+2) transport in via permease (no H+), encoded by k141_224_42.
- ATP [cytosol] + H2O [cytosol] + Nickel [periplasm] → ADP [cytosol] + H+ [cytosol] + Nickel [cytosol] + Phosphate [cytosol]. Nickel transport via ABC system (uptake, periplasm) (EC 3.6.3.24), encoded by k141_1916_61 or k141_211_195 or k141_2254_1 or k141_616_1 or (k141_2452_68 and k141_616_1) or (k141_1541_1 and k141_2452_68 and k141_616_1).
- ATP [cytosol] + H2O [cytosol] + Zinc [cytosol] → ADP [cytosol] + H+ [cytosol] + Phosphate [cytosol] + Zinc [periplasm]. Zinc (Zn+2) ABC transporter, efflux (periplasm) (EC 3.6.3.5), encoded by k141_722_38.
- ATP [cytosol] + H2O [cytosol] + Zinc [periplasm] → ADP [cytosol] + H+ [cytosol] + Phosphate [cytosol] + Zinc [cytosol]. Zinc (Zn+2) transport via ABC system (periplasm) (EC 3.6.3.5), encoded by k141_103_29 or k141_105_8 or k141_1634_25 or k141_211_140 or k141_211_195 or (k141_1130_63 and k141_1634_25).

Genes: k141_2782_42, k141_722_38, k141_1444_184, k141_1666_188, k141_211_195, k141_224_42, k141_105_196, k141_722_71, k141_2511_35, k141_1916_62, k141_1916_66, k141_1916_57, k141_433_33, k141_1130_63, k141_1916_61, k141_2377_8, k141_105_143, k141_1916_65, k141_1574_75, k141_1582_15, k141_211_140, k141_1650_100, k141_1650_99, k141_1650_98, k141_1650_96, k141_1444_25, k141_1862_28, k141_2299_7, k141_1444_56, k141_1666_15, k141_1666_162, k141_2640_42, k141_1444_90, k141_2254_1, k141_722_20, k141_1862_30, k141_105_8, k141_1634_25, k141_2377_17, k141_1079_100, k141_1665_101, k141_516_7, k141_2782_78, k141_961_12, k141_616_1, k141_2452_68, k141_1541_1, k141_1444_17, k141_1666_163, k141_722_23, k141_586_47, k141_586_48, k141_586_49, k141_1602_1, k141_256_2, k141_695_22, k141_1444_310, k141_103_29

Subsystem: Inorganic Ion Transport and Metabolism